L-glutamate biosynthesis I in an organism or community that the file does not name
Subsystem of miBC2022_Anaerocaecibacter_muris_CLA_AA_M11-draft (thh32/MiMiC2), a genome-scale metabolic model of an organism or community that the file does not name. It holds 3 reactions and 4 genes.

reaction | equation | compartment | EC | gene rule | PMID
L-Glutamine amidohydrolase | H2O + L-Glutamine -> L-Glutamate + NH3 | cytosol | 6.3.5.5, 2.7.2.9 | NODE_2_length_399085_cov_448.486211_293059_296202 and NODE_2_length_399085_cov_448.486211_291978_293048 | -
L-Glutamate:NAD+ oxidoreductase (deaminating) | H2O + NAD + L-Glutamate <-> H+ + NADH + 2-Oxoglutarate + NH3 | cytosol | 1.4.1.3 | NODE_2_length_399085_cov_448.486211_305253_306647 and NODE_8_length_73368_cov_449.581640_31258_32535 | -
L-Glutamate:NADP+ oxidoreductase (deaminating) | H2O + L-Glutamate + NADP <-> H+ + 2-Oxoglutarate + NH3 + NADPH | cytosol | 1.4.1.3 | NODE_2_length_399085_cov_448.486211_305253_306647 and NODE_8_length_73368_cov_449.581640_31258_32535 | -